AGORA2 Escherichia coli P0302308 11: Plant polysaccharide degradation
Organism: Escherichia coli P0302308 11
3 reactions and 1 gene.

reaction | equation | compartment | EC | gene rule | PMID
a-galactosidase (melibiose) | H2O + Melibiose → D-Galactose + D-glucose | cytosol | 3.2.1.22 | ECP030230811_RS23100 | -
a-galactosidase (stachyose) | H2O + Stachyose ⇌ D-Galactose + Raffinose | cytosol | 3.2.1.22 | ECP030230811_RS23100 | -
Raffinose galactohydrolase | H2O + Raffinose → D-Galactose + Sucrose | cytosol | 3.2.1.22 | ECP030230811_RS23100 | -